One subsystem of KBase model GCF_000010505.1, a genome-scale metabolic model of Porphyromonas gingivalis ATCC 33277: 8 reactions and 6 genes.
The model file names no subsystems; reactions are grouped by the subsystem or pathway that their identifiers have in BiGG, VMH, KEGG or MetaCyc, so a group may be only a fragment of its pathway.

- 1-deoxy-D-xylulose5-phosphate + 3-Amino-2-oxopropyl phosphate => 2 H2O + Phosphate + H+ + Pyridoxine phosphate in the cytosol. pyridoxine 5'-phosphate synthase (EC 2.6.99.2), encoded by pdxJ [PGN_RS03195].
- O2 + Pyridoxine phosphate => Pyridoxal phosphate + H2O2 in the cytosol. Pyridoxine 5-phosphate:oxygen oxidoreductase (deaminating) (EC 1.4.3.5), encoded by pdxH [PGN_RS01925].
- H2O + NAD + D-Erythrose4-phosphate => NADH + 2 H+ + 4-Phosphoerythronate in the cytosol. D-erythrose 4-phosphate:NAD+ oxidoreductase (EC 1.2.1.72), encoded by gap [PGN_RS00805].
- NAD + 4-Phosphoerythronate <=> NADH + H+ + 2-Oxo-3-hydroxy-4-phosphobutanoate in the cytosol. 4-phospho-D-erythronate:NAD+ 2-oxidoreductase (EC 1.1.1.290), encoded by pdxB [PGN_RS06485].
- 2-Oxoglutarate + 4-(Phosphonooxy)-threonine <=> L-Glutamate + 2-Oxo-3-hydroxy-4-phosphobutanoate in the cytosol. O-Phospho-4-hydroxy-L-threonine:2-oxoglutarate aminotransferase (EC 2.6.1.52), encoded by serC [PGN_RS02920].
- H2O + O2 + Pyridoxamine phosphate => NH3 + Pyridoxal phosphate + H2O2 in the cytosol. Pyridoxamine-5'-phosphate:oxygen oxidoreductase (deaminating) (EC 1.4.3.5), encoded by pdxH [PGN_RS01925].
- NAD + 4-(Phosphonooxy)-threonine <=> NADH + H+ + 2-Amino-3-oxo-4-phosphonooxybutyrate in the cytosol. NAD-dependent threonine 4-phosphate dehydrogenase (EC 1.1.1.262), encoded by pdxA [PGN_RS09750].
- L-Glutamine + Glyceraldehyde3-phosphate + D-Ribulose5-phosphate => 3 H2O + Phosphate + Pyridoxal phosphate + L-Glutamate + H+ in the cytosol. Pyridoxal 5-phosphate synthase, no gene assigned.

Subsystem: Vitamin B6 metabolism